One subsystem of Path2Models BMID000000140316, a genome-scale metabolic model of Bartonella bacilliformis (strain ATCC 35685 / KC583): 11 reactions and 9 genes.
The model assigns no subsystems; reactions are grouped by the KEGG pathway of their KEGG reaction, so a group may be only a fragment of its pathway. Arrows are two-way because the pipeline did not curate directions.

- H2O + L-isoleucine zwitterion + dioxygen <=> NH4(+) + hydrogen peroxide + (S)-3-methyl-2-oxovalerate in the intracellular. L-Isoleucine:oxygen oxidoreductase (deaminating) (EC 1.4.3.2), encoded by BARBAKC583_RS03635.
- 2-oxoglutarate + L-isoleucine zwitterion <=> (S)-3-methyl-2-oxovalerate + L-glutamate in the intracellular. L-Isoleucine:2-oxoglutarate aminotransferase (EC 2.6.1.42, 2.6.1.67), encoded by BARBAKC583_RS03635 or MetaCyc_GHRY_747_MONOMER.
- 2 H(+) + (S)-3-methyl-2-oxovalerate + Thiamine diphosphate <=> CO(2) + 2-Methyl-1-hydroxybutyl-TPP in the intracellular. R07603 (EC 1.2.4.4), encoded by lpdA or lpdA.
- H(+) + [Dihydrolipoyllysine-residue (2-methylpropanoyl)transferase] S-(2-methylbutanoyl)dihydrolipoyllysine + Thiamine diphosphate <=> 2-Methyl-1-hydroxybutyl-TPP + Enzyme N6-(lipoyl)lysine in the intracellular. R07604 (EC 1.2.4.4), encoded by lpdA or lpdA.
- H(+) + NADH(2-) + Enzyme N6-(lipoyl)lysine <=> dihydrolipoylprotein + NAD(+) in the intracellular. enzyme N6-(dihydrolipoyl)lysine:NAD+ oxidoreductase (EC 1.8.1.4), encoded by lpdA or lpdA or BARBAKC583_RS00135 or odhB or pdhA or BARBAKC583_RS02575 or BARBAKC583_RS02580.
- dihydrolipoylprotein + 2-methylbutanoyl-CoA <=> CoA + [Dihydrolipoyllysine-residue (2-methylpropanoyl)transferase] S-(2-methylbutanoyl)dihydrolipoyllysine in the intracellular. (S)-2-methylbutanoyl-CoA:enzyme N6-(dihydrolipoyl)lysine S-(2-methylbutanoyl)transferase (EC 2.3.1.168), encoded by lpdA or lpdA.
- H2O + NAD(+) + (S)-methylmalonate semialdehyde <=> 2 H(+) + NADH(2-) + methylmalonate(2-) in the intracellular. (S)-Methylmalonate semialdehyde:NAD+ oxidoreductase (EC 1.2.1.3), encoded by BARBAKC583_RS01400.
- H(+) + NADH(2-) + NH4(+) + 4-methyl-2-oxopentanoate <=> L-leucine zwitterion + H2O + NAD(+) in the intracellular. L-leucine:NAD+ oxidoreductase (deaminating) (EC 1.4.1.9), encoded by BARBAKC583_RS03635.
- 4-methyl-2-oxopentanoate + L-glutamate <=> L-leucine zwitterion + 2-oxoglutarate in the intracellular. L-Leucine:2-oxoglutarate aminotransferase (EC 2.6.1.42, 2.6.1.6, 2.6.1.67), encoded by BARBAKC583_RS03635 or MetaCyc_GHRY_747_MONOMER.
- 3-methyl-2-oxobutanoate + L-glutamate <=> L-valine zwitterion + 2-oxoglutarate in the intracellular. L-Valine:2-oxoglutarate aminotransferase (EC 2.6.1.42, 2.6.1.6), encoded by BARBAKC583_RS03635 or MetaCyc_GHRY_747_MONOMER.
- H(+) + NADH(2-) + NH4(+) + 3-methyl-2-oxobutanoate <=> L-valine zwitterion + H2O + NAD(+) in the intracellular. L-Valine:NAD+ oxidoreductase(deaminating) (EC 1.4.1.23, 1.4.1.9), encoded by BARBAKC583_RS03635.

Genes: lpdA, BARBAKC583_RS00135, odhB, pdhA, BARBAKC583_RS02575, BARBAKC583_RS02580, BARBAKC583_RS03635, MetaCyc_GHRY_747_MONOMER, BARBAKC583_RS01400

Subsystem: Valine, leucine and isoleucine degradation